Pathway: Metabolic pathways - Mycolicibacterium aurum (part 3 of 10)
KEGG pathway mauu01100
Organism: Mycolicibacterium aurum (Prokaryotes > Bacteria > Actinomycetota > Mycolicibacterium)
Projected from a reference pathway through KEGG orthologs, so not all of it need apply to this organism.

## Shikimate pathway, phosphoenolpyruvate + erythrose-4P => chorismate (module M00022, complete in this genome)
Step 4: 3-Dehydroshikimate <=> Shikimate. Shikimate + NADP+ <=> 3-Dehydroshikimate + NADPH + H+ (R02413, EC 1.1.1.25). Catalysed by shikimate dehydrogenase: NCTC10437_04537.
Step 5: Shikimate <=> Shikimate 3-phosphate. ATP + Shikimate <=> ADP + Shikimate 3-phosphate (R02412, EC 2.7.1.71). Catalysed by shikimate kinase: aroK (NCTC10437_02490).
Step 6: Shikimate 3-phosphate <=> 5-O-(1-Carboxyvinyl)-3-phosphoshikimate. Phosphoenolpyruvate + Shikimate 3-phosphate <=> Orthophosphate + 5-O-(1-Carboxyvinyl)-3-phosphoshikimate (R03460, EC 2.5.1.19). Catalysed by 3-phosphoshikimate 1-carboxyvinyltransferase: aroA (NCTC10437_01475).
Step 7: 5-O-(1-Carboxyvinyl)-3-phosphoshikimate <=> Chorismate. 5-O-(1-Carboxyvinyl)-3-phosphoshikimate <=> Chorismate + Orthophosphate (R01714, EC 4.2.3.5). Catalysed by chorismate synthase: aroC (NCTC10437_02489).

## Trans-cinnamate degradation, trans-cinnamate => acetyl-CoA (module M00545, complete in this genome)
Step 1: trans-Cinnamate <=> cis-3-(3-Carboxyethenyl)-3,5-cyclohexadiene-1,2-diol. trans-Cinnamate + Oxygen + NADH + H+ <=> cis-3-(3-Carboxyethenyl)-3,5-cyclohexadiene-1,2-diol + NAD+ (R06783, EC 1.14.12.19). Catalysed by 3-phenylpropionate/trans-cinnamate dioxygenase ferredoxin reductase component: andAa (NCTC10437_00929), thcD_1 (NCTC10437_01004).
Step 2: cis-3-(3-Carboxyethenyl)-3,5-cyclohexadiene-1,2-diol <=> trans-2,3-Dihydroxycinnamate. Reaction R06785. No gene is listed for this step.
Step 3: From the substrate of step 1: trans-Cinnamate <=> trans-3-Hydroxycinnamate. Reaction R06781. No gene is listed for this step.
Step 4: trans-3-Hydroxycinnamate <=> trans-2,3-Dihydroxycinnamate. trans-3-Hydroxycinnamate + Oxygen + NADH + H+ <=> trans-2,3-Dihydroxycinnamate + H2O + NAD+ (R06787, EC 1.14.13.127). Catalysed by 3-(3-hydroxy-phenyl)propionate hydroxylase: mhpA_2 (NCTC10437_01754), mhpA_3 (NCTC10437_03989).
Step 5: trans-2,3-Dihydroxycinnamate <=> 2-Hydroxy-6-ketononatrienedioate. trans-2,3-Dihydroxycinnamate + Oxygen <=> 2-Hydroxy-6-ketononatrienedioate (R06788, EC 1.13.11.16). Catalysed by 2,3-dihydroxyphenylpropionate 1,2-dioxygenase: mhpB (NCTC10437_03988).
Step 6: 2-Hydroxy-6-ketononatrienedioate <=> 2-Hydroxy-2,4-pentadienoate. 2-Hydroxy-6-ketononatrienedioate + H2O <=> 2-Hydroxy-2,4-pentadienoate + Fumarate (R06789, EC 3.7.1.14). Catalysed by 2-hydroxy-6-oxonona-2,4-dienedioate hydrolase: mhpC_3 (NCTC10437_03908), hsaD_2 (NCTC10437_03990).
Step 7: 2-Hydroxy-2,4-pentadienoate <=> 4-Hydroxy-2-oxopentanoate. 2-Hydroxy-2,4-pentadienoate + H2O <=> 4-Hydroxy-2-oxopentanoate (R02601, EC 4.2.1.80). Catalysed by 2-keto-4-pentenoate hydratase: mhpD (NCTC10437_05001).
Step 8: 4-Hydroxy-2-oxopentanoate <=> Acetaldehyde. Acetaldehyde + Pyruvate <=> 4-Hydroxy-2-oxopentanoate (R00750, EC 4.1.3.39). Catalysed by 4-hydroxy 2-oxovalerate aldolase: mhpE (NCTC10437_01140), bphI_1 (NCTC10437_02746), bphI_2 (NCTC10437_04999).
Step 9: Acetaldehyde <=> Acetyl-CoA. Acetaldehyde + CoA + NAD+ <=> Acetyl-CoA + NADH + H+ (R00228, EC 1.2.1.10). Catalysed by acetaldehyde dehydrogenase: mhpF (NCTC10437_01139), bphJ_1 (NCTC10437_02745), bphJ_2 (NCTC10437_05000).

## Pyrimidine deoxyribonucleotide biosynthesis, UDP => dTTP (module M00938, complete in this genome)
Step 1: UDP <=> dUDP. Reaction R02018 (nrdE, nrdF, NCTC10437_03350), as in step 7 of module M00053.
Step 2: dUDP <=> dUTP. Reaction R02331 (ndkA), as in step 8 of module M00053.
Step 3: dUTP <=> dUMP. dUTP + H2O <=> dUMP + Diphosphate (R02100, EC 3.6.1.23). Catalysed by dUTP diphosphatase: dut (NCTC10437_02290).
Step 4: dUMP <=> dTMP. dUMP + 5,10-Methylenetetrahydrofolate <=> Dihydrofolate + dTMP (R02101, EC 2.1.1.45). Catalysed by thymidylate synthase: thyA (NCTC10437_02220). Alternatively: 5,10-Methylenetetrahydrofolate + dUMP + NADPH + H+ <=> Tetrahydrofolate + dTMP + NADP+ (R06613, EC 2.1.1.148). Catalysed by thymidylate synthase (FAD): thyX (NCTC10437_02225).
Step 5: dTMP <=> dTDP. ATP + dTMP <=> ADP + dTDP (R02094, EC 2.7.4.9). Catalysed by dTMP kinase: tmk (NCTC10437_01457).
Step 6: dTDP <=> dTTP. ATP + dTDP <=> ADP + dTTP (R02093, EC 2.7.4.6). Catalysed by nucleoside-diphosphate kinase: ndkA.

## UDP-MurNAc biosynthesis, Fru-6P => UDP-MurNAc (module M00995, complete in this genome)
Step 1: D-Fructose 6-phosphate <=> D-Glucosamine 6-phosphate. L-Glutamine + D-Fructose 6-phosphate <=> L-Glutamate + D-Glucosamine 6-phosphate (R00768, EC 2.6.1.16). Catalysed by glutamine---fructose-6-phosphate transaminase (isomerizing): glmS_1 (NCTC10437_01196).
Step 2: D-Glucosamine 6-phosphate <=> alpha-D-Glucosamine 1-phosphate. alpha-D-Glucosamine 1-phosphate <=> D-Glucosamine 6-phosphate (R02060, EC 5.4.2.10). Catalysed by phosphoglucosamine mutase: glmM (NCTC10437_01186).
Step 3: alpha-D-Glucosamine 1-phosphate <=> N-Acetyl-alpha-D-glucosamine 1-phosphate. Acetyl-CoA + alpha-D-Glucosamine 1-phosphate <=> CoA + N-Acetyl-alpha-D-glucosamine 1-phosphate (R05332, EC 2.3.1.157). Catalysed by bifunctional UDP-N-acetylglucosamine pyrophosphorylase / glucosamine-1-phosphate N-acetyltransferase: glmU (NCTC10437_04506).
Step 4: N-Acetyl-alpha-D-glucosamine 1-phosphate <=> UDP-N-acetyl-alpha-D-glucosamine. UTP + N-Acetyl-alpha-D-glucosamine 1-phosphate <=> Diphosphate + UDP-N-acetyl-alpha-D-glucosamine (R00416, EC 2.7.7.23). Catalysed by bifunctional UDP-N-acetylglucosamine pyrophosphorylase / glucosamine-1-phosphate N-acetyltransferase: glmU.
Step 5: UDP-N-acetyl-alpha-D-glucosamine <=> UDP-N-acetyl-3-(1-carboxyvinyl)-D-glucosamine. Phosphoenolpyruvate + UDP-N-acetyl-alpha-D-glucosamine <=> UDP-N-acetyl-3-(1-carboxyvinyl)-D-glucosamine + Orthophosphate (R00660, EC 2.5.1.7). Catalysed by UDP-N-acetylglucosamine 1-carboxyvinyltransferase: murA (NCTC10437_04064).
Step 6: UDP-N-acetyl-3-(1-carboxyvinyl)-D-glucosamine <=> UDP-N-acetylmuramate. UDP-N-acetylmuramate + NAD+ <=> UDP-N-acetyl-3-(1-carboxyvinyl)-D-glucosamine + NADH + H+ (R03191, EC 1.3.1.98). Catalysed by UDP-N-acetylmuramate dehydrogenase: murB (NCTC10437_00681). Alternatively: UDP-N-acetylmuramate + NADP+ <=> UDP-N-acetyl-3-(1-carboxyvinyl)-D-glucosamine + NADPH + H+ (R03192, EC 1.3.1.98). Catalysed by UDP-N-acetylmuramate dehydrogenase: murB.

## Glyoxylate cycle (module M00012, complete in this genome)
Step 1: Acetyl-CoA + Oxaloacetate <=> Citrate. Reaction R00351 (mmgD, gltA2, citA), as in step 1 of module M00009.
Step 2: Citrate <=> cis-Aconitate. Reaction R01325 (acnA), as in step 2 of module M00009.
Step 3: cis-Aconitate <=> Isocitrate. Reaction R01900 (acnA), as in step 2 of module M00009.
Step 4: Isocitrate <=> Glyoxylate. Isocitrate <=> Succinate + Glyoxylate (R00479, EC 4.1.3.1). Catalysed by isocitrate/methylisocitrate lyase: aceA_1 (NCTC10437_00663), aceA_2 (NCTC10437_02842).
Step 5: Acetyl-CoA + Glyoxylate <=> (S)-Malate. (S)-Malate + CoA <=> Acetyl-CoA + H2O + Glyoxylate (R00472, EC 2.3.3.9). Catalysed by malate synthase: glcB (NCTC10437_02995).
Step 6: (S)-Malate <=> Oxaloacetate. Reaction R00342 (mdh_1), as in step 10 of module M00009.

## Threonine biosynthesis, aspartate => homoserine => threonine (module M00018, complete in this genome)
Step 1: L-Aspartate <=> 4-Phospho-L-aspartate. Reaction R00480 (lysC), as in step 1 of module M00016.
Step 2: 4-Phospho-L-aspartate <=> L-Aspartate 4-semialdehyde. Reaction R02291 (asd), as in step 2 of module M00016.
Step 3: L-Aspartate 4-semialdehyde <=> L-Homoserine. L-Homoserine + NAD+ <=> L-Aspartate 4-semialdehyde + NADH + H+ (R01773, EC 1.1.1.3). Catalysed by homoserine dehydrogenase: hom (NCTC10437_04088). Alternatively: L-Homoserine + NADP+ <=> L-Aspartate 4-semialdehyde + NADPH + H+ (R01775, EC 1.1.1.3). Catalysed by homoserine dehydrogenase: hom.
Step 4: L-Homoserine <=> O-Phospho-L-homoserine. ATP + L-Homoserine <=> ADP + O-Phospho-L-homoserine (R01771, EC 2.7.1.39). Catalysed by homoserine kinase: thrB (NCTC10437_04086).
Step 5: O-Phospho-L-homoserine <=> L-Threonine. O-Phospho-L-homoserine + H2O <=> L-Threonine + Orthophosphate (R01466, EC 4.2.3.1). Catalysed by threonine synthase: thrC (NCTC10437_04087).

## Lycopene biosynthesis, geranylgeranyl-PP => lycopene (module M00097, complete in this genome)
Step 1: Geranylgeranyl diphosphate <=> Prephytoene diphosphate. 2 Geranylgeranyl diphosphate <=> Diphosphate + Prephytoene diphosphate (R02065, EC 2.5.1.32). Catalysed by 15-cis-phytoene synthase: crtM (NCTC10437_04606).
Step 2: Prephytoene diphosphate <=> 15-cis-Phytoene. Prephytoene diphosphate <=> Diphosphate + 15-cis-Phytoene (R04218, EC 2.5.1.32). Catalysed by 15-cis-phytoene synthase: crtM.
Step 3: 15-cis-Phytoene <=> 15,9'-dicis-Phytofluene. Reaction R09653. No gene is listed for this step.
Step 4: 15,9'-dicis-Phytofluene <=> 9,15,9'-tricis-zeta-Carotene. Reaction R09654. No gene is listed for this step.
Step 5: 9,15,9'-tricis-zeta-Carotene <=> 9,9'-dicis-zeta-Carotene. Reaction R09655. No gene is listed for this step.
Step 6: 9,9'-dicis-zeta-Carotene <=> 7,9,9'-tricis-Neurosporene. Reaction R09656. No gene is listed for this step.
Step 7: 7,9,9'-tricis-Neurosporene <=> 7,9,7',9'-tetracis-Lycopene. Reaction R09658. No gene is listed for this step.
Step 8: 7,9,7',9'-tetracis-Lycopene <=> Lycopene. Reaction R07512. No gene is listed for this step.
Step 9: From the product of step 2: 15-cis-Phytoene <=> all-trans-Phytofluene. 15-cis-Phytoene + Acceptor <=> all-trans-Phytofluene + Reduced acceptor (R09692, EC 1.3.99.28, 1.3.99.29, 1.3.99.31). Catalysed by phytoene desaturase: crtN_3 (NCTC10437_04605).
Step 10: all-trans-Phytofluene <=> all-trans-zeta-Carotene. all-trans-Phytofluene + Acceptor <=> all-trans-zeta-Carotene + Reduced acceptor (R04787, EC 1.3.99.28, 1.3.99.29, 1.3.99.31). Catalysed by phytoene desaturase: crtN_3.
Step 11: all-trans-zeta-Carotene <=> all-trans-Neurosporene. all-trans-zeta-Carotene + Reduced acceptor + Oxygen <=> all-trans-Neurosporene + 2 H2O + Acceptor (R04798, EC 1.3.99.26, 1.3.99.28, 1.3.99.31). Catalysed by phytoene desaturase: crtN_3.
Step 12: all-trans-Neurosporene <=> Lycopene. all-trans-Neurosporene + Reduced acceptor + Oxygen <=> Lycopene + Acceptor + 2 H2O (R04800, EC 1.3.99.26, 1.3.99.31). Catalysed by phytoene desaturase: crtN_3.

## Purine degradation, xanthine => urea (module M00546, complete in this genome)
Step 1: Xanthine <=> Urate. Xanthine + NAD+ + H2O <=> Urate + NADH + H+ (R02103, EC 1.17.1.4). Catalysed by xanthine dehydrogenase YagR molybdenum-binding subunit: hcrA_1 (NCTC10437_00443), hcrA_2 (NCTC10437_01915); xanthine dehydrogenase YagS FAD-binding subunit: hcrB_1 (NCTC10437_00444), hcrB_2 (NCTC10437_01917); xanthine dehydrogenase YagT iron-sulfur-binding subunit: cutS_1 (NCTC10437_00445), hcrC (NCTC10437_01916).
Step 2: Urate <=> 5-Hydroxyisourate. Urate + NADH + H+ + Oxygen <=> 5-Hydroxyisourate + NAD+ + H2O (R09514, EC 1.14.13.113). Catalysed by FAD-dependent urate hydroxylase: NCTC10437_03361.
Step 3: 5-Hydroxyisourate <=> 5-Hydroxy-2-oxo-4-ureido-2,5-dihydro-1H-imidazole-5-carboxylate. 5-Hydroxyisourate + H2O <=> 5-Hydroxy-2-oxo-4-ureido-2,5-dihydro-1H-imidazole-5-carboxylate (R06601, EC 3.5.2.17). Catalysed by 5-hydroxyisourate hydrolase: hiuH (NCTC10437_03360).
Step 4: 5-Hydroxy-2-oxo-4-ureido-2,5-dihydro-1H-imidazole-5-carboxylate <=> (S)-Allantoin. 5-Hydroxy-2-oxo-4-ureido-2,5-dihydro-1H-imidazole-5-carboxylate <=> (S)-Allantoin + CO2 (R06604, EC 4.1.1.97). Catalysed by 2-oxo-4-hydroxy-4-carboxy-5-ureidoimidazoline decarboxylase: uao_1 (NCTC10437_03359), uao_2 (NCTC10437_05138).
Step 5: (S)-Allantoin <=> Allantoate. (S)-Allantoin + H2O <=> Allantoate (R02425, EC 3.5.2.5). Catalysed by allantoinase: allB (NCTC10437_01928); allantoinase: NCTC10437_02114.
Step 6: Allantoate <=> Urea. Allantoate + H2O <=> (S)-Ureidoglycolate + Urea (R02422, EC 3.5.3.4). Catalysed by allantoicase: NCTC10437_01930, NCTC10437_05139.

## Adenine ribonucleotide degradation, AMP => Urate (module M00958, complete in this genome)
Step 1: AMP <=> IMP. Reaction R00181. No gene is listed for this step.
Step 2: IMP <=> Inosine. IMP + H2O <=> Inosine + Orthophosphate (R01126, EC 3.1.3.5). Catalysed by 5'-nucleotidase: nagD_2 (NCTC10437_02048).
Step 3: From the substrate of step 1: AMP <=> Adenosine. AMP + H2O <=> Adenosine + Orthophosphate (R00183, EC 3.1.3.5). Catalysed by 5'-nucleotidase: nagD_2.
Step 4: Adenosine <=> Inosine. Adenosine + H2O <=> Inosine + Ammonia (R01560, EC 3.5.4.4). Catalysed by adenosine deaminase: NCTC10437_01303; purine-nucleoside/S-methyl-5'-thioadenosine phosphorylase / adenosine deaminase: yfiH (NCTC10437_03406).
Step 5: Inosine <=> Hypoxanthine. Inosine + Orthophosphate <=> Hypoxanthine + alpha-D-Ribose 1-phosphate (R01863, EC 2.4.2.1). Catalysed by purine-nucleoside phosphorylase: punA (NCTC10437_01313); purine-nucleoside/S-methyl-5'-thioadenosine phosphorylase / adenosine deaminase: yfiH.
Step 6: Hypoxanthine <=> Xanthine. Hypoxanthine + NAD+ + H2O <=> Xanthine + NADH + H+ (R01768, EC 1.17.1.4). Catalysed by xanthine dehydrogenase YagR molybdenum-binding subunit: hcrA_1, hcrA_2; xanthine dehydrogenase YagS FAD-binding subunit: hcrB_1, hcrB_2; xanthine dehydrogenase YagT iron-sulfur-binding subunit: cutS_1, hcrC.
Step 7: Xanthine <=> Urate. Reaction R02103 (hcrA_1, hcrA_2, hcrB_1, hcrB_2, cutS_1, hcrC), as in step 1 of module M00546.

## Ornithine-ammonia cycle (module M00978, complete in this genome)
Step 1: Ammonia <=> L-Glutamine. ATP + L-Glutamate + Ammonia <=> ADP + Orthophosphate + L-Glutamine (R00253, EC 6.3.1.2). Catalysed by glutamine synthetase: glnA_1 (NCTC10437_02134), glnA_2 (NCTC10437_02932), glnA_3 (NCTC10437_03472), glnA_4 (NCTC10437_03477), glnA_5 (NCTC10437_03780), glnT (NCTC10437_05250).
Step 2: L-Glutamine <=> Carbamoyl phosphate. 2 ATP + L-Glutamine + HCO3- + H2O <=> 2 ADP + Orthophosphate + L-Glutamate + Carbamoyl phosphate (R00575, EC 6.3.5.5). Catalysed by carbamoyl-phosphate synthase large subunit: carB (NCTC10437_02505); carbamoyl-phosphate synthase small subunit: carA (NCTC10437_02504).
Step 3: Carbamoyl phosphate <=> L-Citrulline. Carbamoyl phosphate + L-Ornithine <=> Orthophosphate + L-Citrulline (R01398, EC 2.1.3.3). Catalysed by ornithine carbamoyltransferase: argF (NCTC10437_03158), arcB (NCTC10437_03574).
Step 4: L-Citrulline <=> N-(L-Arginino)succinate. ATP + L-Citrulline + L-Aspartate <=> AMP + Diphosphate + N-(L-Arginino)succinate (R01954, EC 6.3.4.5). Catalysed by argininosuccinate synthase: argG (NCTC10437_03156).
Step 5: N-(L-Arginino)succinate <=> L-Arginine. N-(L-Arginino)succinate <=> Fumarate + L-Arginine (R01086, EC 4.3.2.1). Catalysed by argininosuccinate lyase: argH (NCTC10437_03155).
Step 6: L-Arginine <=> CO2 + Ammonia. L-Arginine + 2 H2O <=> L-Ornithine + CO2 + 2 Ammonia (R13308, EC 3.5.3.27). Catalysed by arginine dihydrolase: NCTC10437_01070.

## Ornithine biosynthesis, glutamate => ornithine (module M00028, complete in this genome)
Step 1: L-Glutamate <=> N-Acetyl-L-glutamate. Acetyl-CoA + L-Glutamate <=> CoA + N-Acetyl-L-glutamate (R00259, EC 2.3.1.1). Catalysed by amino-acid N-acetyltransferase: argA (NCTC10437_02235); glutamate N-acetyltransferase / amino-acid N-acetyltransferase: argJ (NCTC10437_03161); N-acetylglutamate synthase: NCTC10437_00584.
Step 2: N-Acetyl-L-glutamate <=> N-Acetyl-L-glutamate 5-phosphate. ATP + N-Acetyl-L-glutamate <=> ADP + N-Acetyl-L-glutamate 5-phosphate (R02649, EC 2.7.2.8). Catalysed by acetylglutamate kinase: argB (NCTC10437_03160).
Step 3: N-Acetyl-L-glutamate 5-phosphate <=> N-Acetyl-L-glutamate 5-semialdehyde. N-Acetyl-L-glutamate 5-semialdehyde + Orthophosphate + NADP+ <=> N-Acetyl-L-glutamate 5-phosphate + NADPH + H+ (R03443, EC 1.2.1.38). Catalysed by N-acetyl-gamma-glutamyl-phosphate reductase: argC (NCTC10437_03162).
Step 4: N-Acetyl-L-glutamate 5-semialdehyde <=> N-Acetylornithine. N-Acetylornithine + 2-Oxoglutarate <=> N-Acetyl-L-glutamate 5-semialdehyde + L-Glutamate (R02283, EC 2.6.1.11). Catalysed by acetylornithine/N-succinyldiaminopimelate aminotransferase: argD.
Step 5: N-Acetylornithine <=> L-Ornithine. N-Acetylornithine + L-Glutamate <=> L-Ornithine + N-Acetyl-L-glutamate (R02282, EC 2.3.1.35). Catalysed by glutamate N-acetyltransferase / amino-acid N-acetyltransferase: argJ.

## Guanine ribonucleotide biosynthesis, IMP => GDP,GTP (module M00050, complete in this genome)
Step 1: IMP <=> Xanthosine 5'-phosphate. IMP + NAD+ + H2O <=> Xanthosine 5'-phosphate + NADH + H+ (R01130, EC 1.1.1.205). Catalysed by IMP dehydrogenase: guaB_1 (NCTC10437_01227), NCTC10437_01228.
Step 2: Xanthosine 5'-phosphate <=> GMP. ATP + Xanthosine 5'-phosphate + Ammonia <=> AMP + Diphosphate + GMP (R01230, EC 6.3.5.2). Catalysed by GMP synthase (glutamine-hydrolysing): guaA_1 (NCTC10437_01233), guaA_2 (NCTC10437_02845). Alternatively: ATP + Xanthosine 5'-phosphate + L-Glutamine + H2O <=> AMP + Diphosphate + GMP + L-Glutamate (R01231, EC 6.3.5.2). Catalysed by GMP synthase (glutamine-hydrolysing): guaA_1, guaA_2.
Step 3: GMP <=> GDP. ATP + GMP <=> ADP + GDP (R00332, EC 2.7.4.8). Catalysed by guanylate kinase: gmk (NCTC10437_02508).
Step 4: GDP <=> GTP. ATP + GDP <=> ADP + GTP (R00330, EC 2.7.4.6). Catalysed by nucleoside-diphosphate kinase: ndkA.

## Pyrimidine ribonucleotide biosynthesis, UMP => UDP/UTP,CDP/CTP (module M00052, complete in this genome)
Step 1: UMP <=> UDP. ATP + UMP <=> ADP + UDP (R00158, EC 2.7.4.22). Catalysed by uridylate kinase: pyrH (NCTC10437_02078).
Step 2: UDP <=> UTP. ATP + UDP <=> ADP + UTP (R00156, EC 2.7.4.6). Catalysed by nucleoside-diphosphate kinase: ndkA.
Step 3: UTP <=> CTP. ATP + UTP + Ammonia <=> ADP + Orthophosphate + CTP (R00571, EC 6.3.4.2). Catalysed by CTP synthase: pyrG (NCTC10437_03130). Alternatively: ATP + UTP + L-Glutamine + H2O <=> ADP + Orthophosphate + CTP + L-Glutamate (R00573, EC 6.3.4.2). Catalysed by CTP synthase: pyrG.
Step 4: CTP <=> CDP. ATP + CDP <=> ADP + CTP (R00570, EC 2.7.4.6). Catalysed by nucleoside-diphosphate kinase: ndkA.

## NAD biosynthesis, aspartate => quinolinate => NAD (module M00115, complete in this genome)
Step 1: L-Aspartate <=> Iminoaspartate. L-Aspartate + Oxygen <=> Iminoaspartate + Hydrogen peroxide (R00481, EC 1.4.3.16). Catalysed by L-aspartate oxidase: nadB_2 (NCTC10437_02645).
Step 2: Iminoaspartate <=> Quinolinate. Quinolinate + 2 H2O + Orthophosphate <=> Iminoaspartate + Glycerone phosphate (R04292, EC 2.5.1.72). Catalysed by quinolinate synthase: nadA (NCTC10437_02644).
Step 3: Quinolinate <=> Nicotinate D-ribonucleotide. Nicotinate D-ribonucleotide + Diphosphate + CO2 <=> Quinolinate + 5-Phospho-alpha-D-ribose 1-diphosphate (R03348, EC 2.4.2.19). Catalysed by nicotinate-nucleotide pyrophosphorylase (carboxylating): nadC (NCTC10437_02646).
Step 4: Nicotinate D-ribonucleotide <=> Deamino-NAD+. ATP + Nicotinate D-ribonucleotide <=> Diphosphate + Deamino-NAD+ (R03005, EC 2.7.7.18). Catalysed by nicotinate-nucleotide adenylyltransferase: nadD (NCTC10437_03703).
Step 5: Deamino-NAD+ <=> NAD+. ATP + Deamino-NAD+ + L-Glutamine + H2O <=> AMP + Diphosphate + NAD+ + L-Glutamate (R00257, EC 6.3.5.1). Catalysed by NAD+ synthase (glutamine-hydrolysing): nadE (NCTC10437_03717).

## Pantothenate biosynthesis, valine/L-aspartate => pantothenate (module M00119, complete in this genome)
Step 1: L-Valine <=> 3-Methyl-2-oxobutanoic acid. Reaction R01214 (ilvE_1, ilvE_2), as in step 5 of module M00019.
Step 2: 3-Methyl-2-oxobutanoic acid <=> 2-Dehydropantoate. 5,10-Methylenetetrahydrofolate + 3-Methyl-2-oxobutanoic acid + H2O <=> Tetrahydrofolate + 2-Dehydropantoate (R01226, EC 2.1.2.11). Catalysed by 3-methyl-2-oxobutanoate hydroxymethyltransferase: panB (NCTC10437_03482).
Step 3: 2-Dehydropantoate <=> (R)-Pantoate. (R)-Pantoate + NADP+ <=> 2-Dehydropantoate + NADPH + H+ (R02472, EC 1.1.1.169). Catalysed by 2-dehydropantoate 2-reductase: NCTC10437_00947.
Step 4: New starting compound: L-Aspartate <=> beta-Alanine. L-Aspartate <=> beta-Alanine + CO2 (R00489, EC 4.1.1.11, 4.1.1.15). Catalysed by aspartate 1-decarboxylase: panD (NCTC10437_03248); glutamate decarboxylase: gadB (NCTC10437_01203).
Step 5: (R)-Pantoate + beta-Alanine <=> Pantothenate. ATP + (R)-Pantoate + beta-Alanine <=> AMP + Diphosphate + Pantothenate (R02473, EC 6.3.2.1). Catalysed by pantoate--beta-alanine ligase: panC (NCTC10437_05121).

## Coenzyme A biosynthesis, pantothenate => CoA (module M00120, complete in this genome)
Step 1: Pantothenate <=> D-4'-Phosphopantothenate. ATP + Pantothenate <=> ADP + D-4'-Phosphopantothenate (R03018, EC 2.7.1.33). Catalysed by type I pantothenate kinase: coaA (NCTC10437_04383); type III pantothenate kinase: coaX (NCTC10437_05120).
Step 2: D-4'-Phosphopantothenate <=> (R)-4'-Phosphopantothenoyl-L-cysteine. CTP + D-4'-Phosphopantothenate + L-Cysteine <=> CMP + Diphosphate + (R)-4'-Phosphopantothenoyl-L-cysteine (R04231, EC 6.3.2.5). Catalysed by phosphopantothenoylcysteine decarboxylase / phosphopantothenate---cysteine ligase: coaBC (NCTC10437_02510).
Step 3: (R)-4'-Phosphopantothenoyl-L-cysteine <=> Pantetheine 4'-phosphate. (R)-4'-Phosphopantothenoyl-L-cysteine <=> Pantetheine 4'-phosphate + CO2 (R03269, EC 4.1.1.36). Catalysed by phosphopantothenoylcysteine decarboxylase / phosphopantothenate---cysteine ligase: coaBC.
Step 4: Pantetheine 4'-phosphate <=> Dephospho-CoA. ATP + Pantetheine 4'-phosphate <=> Diphosphate + Dephospho-CoA (R03035, EC 2.7.7.3). Catalysed by pantetheine-phosphate adenylyltransferase: coaD (NCTC10437_02013).
Step 5: Dephospho-CoA <=> CoA. ATP + Dephospho-CoA <=> ADP + CoA (R00130, EC 2.7.1.24). Catalysed by dephospho-CoA kinase: coaE (NCTC10437_03204).

## Biotin biosynthesis, pimeloyl-ACP/CoA => biotin (module M00123, complete in this genome)
Step 1: Pimeloyl-[acyl-carrier protein] <=> 8-Amino-7-oxononanoate. Pimeloyl-[acyl-carrier protein] + L-Alanine <=> 8-Amino-7-oxononanoate + Acyl-carrier protein + CO2 (R10124, EC 2.3.1.47). Catalysed by 8-amino-7-oxononanoate synthase: bioF (NCTC10437_02635).
Step 2: New starting compound: Pimeloyl-CoA <=> 8-Amino-7-oxononanoate. Pimeloyl-CoA + L-Alanine <=> 8-Amino-7-oxononanoate + CoA + CO2 (R03210, EC 2.3.1.47). Catalysed by 8-amino-7-oxononanoate synthase: bioF.
Step 3: 8-Amino-7-oxononanoate <=> 7,8-Diaminononanoate. S-Adenosyl-L-methionine + 8-Amino-7-oxononanoate <=> S-Adenosyl-4-methylthio-2-oxobutanoate + 7,8-Diaminononanoate (R03231, EC 2.6.1.62). Catalysed by adenosylmethionine---8-amino-7-oxononanoate aminotransferase: bioA (NCTC10437_02634).
Step 4: 7,8-Diaminononanoate <=> Dethiobiotin. ATP + 7,8-Diaminononanoate + CO2 <=> ADP + Orthophosphate + Dethiobiotin (R03182, EC 6.3.3.3). Catalysed by dethiobiotin synthetase: bioD (NCTC10437_02636).
Step 5: Dethiobiotin <=> Biotin. Dethiobiotin + Sulfur donor + 2 S-Adenosyl-L-methionine + 2 e- + 2 H+ <=> Biotin + 2 L-Methionine + 2 5'-Deoxyadenosine (R01078, EC 2.8.1.6). Catalysed by biotin synthase: bioB (NCTC10437_02639).

## Assimilatory sulfate reduction, sulfate => H2S (module M00176, complete in this genome)
Step 1: Sulfate <=> Adenylyl sulfate. ATP + Sulfate <=> Diphosphate + Adenylyl sulfate (R00529, EC 2.7.7.4). Catalysed by bifunctional enzyme CysN/CysC: cysNC_1 (NCTC10437_00385), cysNC_2 (NCTC10437_04149); sulfate adenylyltransferase subunit 2: cysD_1 (NCTC10437_00386), cysD_2 (NCTC10437_04150).
Step 2: Adenylyl sulfate <=> 3'-Phosphoadenylyl sulfate. ATP + Adenylyl sulfate <=> ADP + 3'-Phosphoadenylyl sulfate (R00509, EC 2.7.1.25). Catalysed by bifunctional enzyme CysN/CysC: cysNC_1, cysNC_2.
Step 3: 3'-Phosphoadenylyl sulfate <=> Sulfite. Thioredoxin + 3'-Phosphoadenylyl sulfate <=> Thioredoxin disulfide + Sulfite + Adenosine 3',5'-bisphosphate (R02021, EC 1.8.4.8). Catalysed by phosphoadenosine phosphosulfate reductase: cysH (NCTC10437_03658).
Step 4: Sulfite <=> Hydrogen sulfide. Hydrogen sulfide + 3 NADP+ + 3 H2O <=> Sulfite + 3 NADPH + 3 H+ (R00858, EC 1.8.1.2). Catalysed by sulfite reductase (NADPH) flavoprotein alpha-component: cysJ (NCTC10437_00351), narB_2 (NCTC10437_03383). Alternatively: Hydrogen sulfide + 6 Oxidized ferredoxin + 3 H2O <=> Sulfite + 6 Reduced ferredoxin + 6 H+ (R00859, EC 1.8.7.1). Catalysed by sulfite reductase (ferredoxin): sir (NCTC10437_03657).

## Ergothioneine biosynthesis, bacteria, histidine => ergothioneine (module M01062, complete in this genome)
Step 1: L-Glutamate + L-Cysteine <=> gamma-L-Glutamyl-L-cysteine. ATP + L-Glutamate + L-Cysteine <=> ADP + Orthophosphate + gamma-L-Glutamyl-L-cysteine (R00894, EC 6.3.2.2). Catalysed by glutamate---cysteine ligase: gshA (NCTC10437_05231); glutamate---cysteine ligase / carboxylate-amine ligase: ybdK_1 (NCTC10437_00589), ybdK_2 (NCTC10437_04645).
Step 2: New starting compound: L-Histidine <=> Hercynine. L-Histidine + 3 S-Adenosyl-L-methionine + H+ <=> Hercynine + 3 S-Adenosyl-L-homocysteine (R01169, EC 2.1.1.44). Catalysed by L-histidine Nalpha-methyltransferase: egtD (NCTC10437_05228).
Step 3: gamma-L-Glutamyl-L-cysteine + Hercynine <=> gamma-L-Glutamyl-S-(hercyn-2-yl)-L-cysteine S-oxide. Hercynine + gamma-L-Glutamyl-L-cysteine + Oxygen <=> gamma-L-Glutamyl-S-(hercyn-2-yl)-L-cysteine S-oxide + H2O (R11013, EC 1.14.99.50). Catalysed by gamma-glutamyl hercynylcysteine S-oxide synthase: egtB (NCTC10437_05230).
Step 4: gamma-L-Glutamyl-S-(hercyn-2-yl)-L-cysteine S-oxide <=> S-(Hercyn-2-yl)-L-cysteine S-oxide. gamma-L-Glutamyl-S-(hercyn-2-yl)-L-cysteine S-oxide + H2O <=> S-(Hercyn-2-yl)-L-cysteine S-oxide + L-Glutamate (R11021, EC 3.5.1.118). Catalysed by gamma-glutamyl hercynylcysteine S-oxide hydrolase: egtC_2 (NCTC10437_05229).
Step 5: S-(Hercyn-2-yl)-L-cysteine S-oxide <=> Ergothioneine. S-(Hercyn-2-yl)-L-cysteine S-oxide + Reduced acceptor <=> Ergothioneine + Pyruvate + Ammonia + Acceptor (R11023, EC 4.4.1.36). Catalysed by hercynylcysteine S-oxide lyase: egtE (NCTC10437_05227).

## Galactofuranan biosynthesis, decaprenyl phosphate + UDP-GlcNAc (+ dTDP-Rha/UDP-Galf) => GL-5 (module M00888, complete in this genome)
Step 1: Decaprenol phosphate + UDP-N-acetyl-D-glucosamine <=> GlcNAc-pyrophosphoryldecaprenol. UDP-N-acetyl-D-glucosamine + Decaprenol phosphate <=> UMP + GlcNAc-pyrophosphoryldecaprenol (R12075, EC 2.7.8.35). Catalysed by UDP-GlcNAc:undecaprenyl-phosphate/decaprenyl-phosphate GlcNAc-1-phosphate transferase: wecA (NCTC10437_04076).
Step 2: GlcNAc-pyrophosphoryldecaprenol + dTDP-L-rhamnose <=> Rhamnosyl-N-acetyl-glucosaminyl-decaprenyl diphosphate. dTDP-L-rhamnose + GlcNAc-pyrophosphoryldecaprenol <=> dTDP + Rhamnosyl-N-acetyl-glucosaminyl-decaprenyl diphosphate (R12077, EC 2.4.1.289). Catalysed by N-acetylglucosaminyl-diphospho-decaprenol L-rhamnosyltransferase: wbbL (NCTC10437_01435).
Step 3: Rhamnosyl-N-acetyl-glucosaminyl-decaprenyl diphosphate + UDP-alpha-D-galactofuranose <=> Glycolipid 3. UDP-alpha-D-galactofuranose + Rhamnosyl-N-acetyl-glucosaminyl-decaprenyl diphosphate <=> UDP + Glycolipid 3 (R12078, EC 2.4.1.287). Catalysed by rhamnopyranosyl-N-acetylglucosaminyl-diphospho-decaprenol beta-1,3/1,4-galactofuranosyltransferase: glfT1 (NCTC10437_05379).
Step 4: Glycolipid 3 <=> Glycolipid 4. UDP-alpha-D-galactofuranose + Glycolipid 3 <=> UDP + Glycolipid 4 (R12079, EC 2.4.1.287). Catalysed by rhamnopyranosyl-N-acetylglucosaminyl-diphospho-decaprenol beta-1,3/1,4-galactofuranosyltransferase: glfT1.
Step 5: Glycolipid 4 <=> Glycolipid 5. UDP-alpha-D-galactofuranose + Glycolipid 4 <=> UDP + Glycolipid 5 (R12080, EC 2.4.1.288). Catalysed by galactofuranosylgalactofuranosylrhamnosyl-N-acetylglucosaminyl-diphospho-decaprenol beta-1,5/1,6-galactofuranosyltransferase: glfT2 (NCTC10437_05411).

## Mycolic acid biosynthesis, meromycolic acid + alpha-carboxyacyl-CoA + trehalose => TMM => TDM/mAGP/GMM (module M00887, complete in this genome)
Step 1: Very-long-chain acyl-CoA <=> Very-long-chain alpha-carboxyacyl-CoA. ATP + Very-long-chain acyl-CoA + HCO3- <=> ADP + Orthophosphate + Very-long-chain alpha-carboxyacyl-CoA (R13256, EC 6.4.1.-). Catalysed by acetyl-CoA/propionyl-CoA/long-chain acyl-CoA carboxylase, biotin carboxylase, biotin carboxyl carrier protein: accA1_1 (NCTC10437_01367); propionyl-CoA/long-chain acyl-CoA carboxylase carboxyl transferase subunit: accD5_1 (NCTC10437_01392); acyl-CoA carboxylase epsilon subunit: NCTC10437_01391.
Step 2: New starting compound: Meromycolic acid <=> Meromycoloyl-[acp Pks13]. Reaction R13274. No gene is listed for this step.
Step 3: Meromycoloyl-[acp Pks13] + Very-long-chain alpha-carboxyacyl-CoA + alpha,alpha-Trehalose <=> Trehalose mycolic-beta-ketoester. Meromycoloyl-[acp] + Very-long-chain alpha-carboxyacyl-CoA + alpha,alpha-Trehalose <=> Trehalose mycolic-beta-ketoester + CoA + CO2 + Acyl-carrier protein (R13275). Catalysed by polyketide synthase 13: ppsA_5 (NCTC10437_05402).
Step 4: Trehalose mycolic-beta-ketoester <=> Trehalose monomycolate. Trehalose monomycolate + NADP+ <=> Trehalose mycolic-beta-ketoester + NADPH + H+ (R13276). Catalysed by mycolic acid reductase: ydfG_2 (NCTC10437_03845).
Step 5: Trehalose monomycolate <=> Trehalose dimycolate. 2 Trehalose monomycolate <=> alpha,alpha-Trehalose + Trehalose dimycolate (R13277, EC 2.3.1.122). Catalysed by diacylglycerol O-acyltransferase / trehalose O-mycolyltransferase / mycolyltransferase Ag85: fbpC_1 (NCTC10437_00970), fbpC_2 (NCTC10437_01234), fbpA_1 (NCTC10437_01709), fbpC_3 (NCTC10437_02819), fbpC_4 (NCTC10437_02956), fbpA_3 (NCTC10437_05407).
Step 6: From the product of step 4: Trehalose monomycolate <=> mAGP. Trehalose monomycolate + AGP <=> alpha,alpha-Trehalose + mAGP (R13278, EC 2.3.1.-). Catalysed by diacylglycerol O-acyltransferase / trehalose O-mycolyltransferase / mycolyltransferase Ag85: fbpC_1, fbpC_2, fbpA_1, fbpC_3, fbpC_4, fbpA_3.
